Mycoplasma_genitalium_G37_[WGS]_SEED_model (yw595/SEED): Glycolysis / Gluconeogenesis
Organism: Mycoplasmoides genitalium G37
13 reactions and 13 genes.
The model file names no subsystems; reactions are grouped by the subsystem or pathway that their identifiers have in BiGG, VMH, KEGG or MetaCyc, so a group may be only a fragment of its pathway.

1. 2-Phospho-D-glycerate hydro-lyase (rxn00459), EC 4.2.1.11
   2-Phospho-D-glycerate <-> H2O + Phosphoenolpyruvate  (cytosol)
   Genes: peg.92

2. ATP:pyruvate O2-phosphotransferase (rxn00148), EC 2.7.1.40
   ATP + Pyruvate <-> ADP + Phosphoenolpyruvate  (cytosol)
   Genes: peg.290

3. D-Glyceraldehyde-3-phosphate:NAD+ oxidoreductase(phosphorylating) (rxn00781), EC 1.2.1.13
   NAD + Phosphate + Glyceraldehyde3-phosphate <-> NADH + 1,3-Bisphospho-D-glycerate  (cytosol)
   Genes: peg.487

4. ATP:3-phospho-D-glycerate 1-phosphotransferase (rxn01100), EC 2.7.2.3
   ATP + H+ + 3-Phosphoglycerate <-> ADP + 1,3-Bisphospho-D-glycerate  (cytosol)
   Genes: peg.485

5. D-Glyceraldehyde-3-phosphate ketol-isomerase (rxn00747), EC 5.3.1.1
   Glyceraldehyde3-phosphate <-> Glycerone-phosphate  (cytosol)
   Genes: peg.62

6. (S)-Lactate:NAD+ oxidoreductase (rxn00499), EC 1.1.1.27
   NAD + L-Lactate <-> NADH + Pyruvate + H+  (cytosol)
   Genes: peg.25

7. pyruvate:thiamin diphosphate acetaldehydetransferase (rxn00011), EC 1.2.4.1
   Pyruvate + TPP + H+ -> CO2 + 2-Hydroxyethyl-ThPP  (cytosol)
   Genes: peg.520 and peg.521

8. 2-(alpha-Hydroxyethyl)thiamine diphosphate:lipoamide (rxn02342), EC 1.2.4.1
   Lipoamide + 2-Hydroxyethyl-ThPP <-> TPP + S-Acetyldihydrolipoamide  (cytosol)
   Genes: peg.520 and peg.521

9. acetyl-CoA:enzyme N6-(dihydrolipoyl)lysine S-acetyltransferase (rxn01871), EC 2.3.1.12
   Acetyl-CoA + Dihydrolipoamide <-> CoA + S-Acetyldihydrolipoamide  (cytosol)
   Genes: peg.519

10. alpha-D-Glucose 6-phosphate ketol-isomerase (rxn01977), EC 5.1.3.15
   D-glucose-6-phosphate <-> beta-D-Glucose 6-phosphate  (cytosol)
   Genes: peg.161 and peg.162

11. beta-D-Glucose 6-phosphate ketol-isomerase (rxn02380), EC 5.3.1.9
   beta-D-Glucose 6-phosphate <-> D-fructose-6-phosphate  (cytosol)
   Genes: peg.161 and peg.162

12. 2-Phospho-D-glycerate 2,3-phosphomutase (rxn01106), EC 5.4.2.4
   2-Phospho-D-glycerate <-> 3-Phosphoglycerate  (cytosol)
   Genes: peg.63

13. Acetaldehyde:NAD+ oxidoreductase (rxn00506), EC 1.2.1.5
   H2O + NAD + Acetaldehyde -> NADH + Acetate + 2 H+  (cytosol)
   Genes: AUTOCOMPLETION